Lysine biosynthesis in Erythrobacter litoralis HTCC2594
Subsystem of KBase model GCF_000013005.1, a genome-scale metabolic model of Erythrobacter litoralis HTCC2594. It holds 11 reactions and 8 genes.
The model file names no subsystems; reactions are grouped by the subsystem or pathway that their identifiers have in BiGG, VMH, KEGG or MetaCyc, so a group may be only a fragment of its pathway.

reaction | equation | compartment | EC | gene rule | PMID
rxn03012 | L-2-Amino-6-oxopimelate -> H2O + H+ + tetrahydrodipicolinate | cytosol | 3.5.99.- | - | -
Acetyl-CoA:L-2,3,4,5-tetrahydrodipicolinate N2-acetyltransferase | H2O + Acetyl-CoA + tetrahydrodipicolinate <-> CoA + L-2-Acetamido-6-oxopimelate | cytosol | 2.3.1.89 | EL2594_RS13110 | -
Acetyl-L,L-diaminopimelate aminotransferase | L-Glutamate + L-2-Acetamido-6-oxopimelate -> 2-Oxoglutarate + N-acetyl-LL-2,6-diaminopimelate | cytosol | 2.6.1.- | - | -
N6-Acetyl-LL-2,6-diaminoheptanedioate amidohydrolase | H2O + N-acetyl-LL-2,6-diaminopimelate <-> Acetate + LL-2,6-Diaminopimelate | cytosol | 3.5.1.47 | EL2594_RS05235 | -
LL-2,6-Diaminoheptanedioate 2-epimerase | LL-2,6-Diaminopimelate <-> meso-2,6-Diaminopimelate | cytosol | 5.1.1.7 | EL2594_RS03880 | -
UDP-N-acetylmuramoyl-L-alanyl-D-glutamate:(L)-meso-2,6-diaminoheptanedioate gamma-ligase (ADP-forming) | ATP + meso-2,6-Diaminopimelate + UDP-N-acetylmuramoyl-L-alanyl-D-glutamate -> ADP + Phosphate + H+ + UDP-N-acetylmuramoyl-L-alanyl-D-gamma-glutamyl-meso-2-6-diaminopimelate | cytosol | 6.3.2.13 | EL2594_RS01750 | -
UDP-N-acetylmuramoyl-L-alanyl-D-glutamyl-meso-2,6-diaminoheptanedioate:D-alanyl-D-alanine ligase(ADP-forming) | ATP + Ala-Ala + UDP-N-acetylmuramoyl-L-alanyl-D-gamma-glutamyl-meso-2-6-diaminopimelate -> ADP + Phosphate + H+ + UDP-N-acetylmuramoyl-L-alanyl-D-glutamyl-6-carboxy-L-lysyl-D-alanyl- D-alanine | cytosol | 6.3.2.10, 6.3.2.15 | - | -
meso-2,6-diaminoheptanedioate carboxy-lyase (L-lysine-forming) | H+ + meso-2,6-Diaminopimelate -> CO2 + L-Lysine | cytosol | 4.1.1.20 | EL2594_RS01995 and EL2594_RS06790 | -
N-Succinyl-LL-2,6-diaminoheptanedioate amidohydrolase | H2O + N-Succinyl-L-2,6-diaminopimelate <-> Succinate + LL-2,6-Diaminopimelate | cytosol | 3.5.1.18 | EL2594_RS10470 | -
Succinyl-CoA:2,3,4,5-tetrahydropyridine-2,6-dicarboxylate N-succinyltransferase | CoA + N-Succinyl-L-2-amino-6-oxopimelate -> H2O + Succinyl-CoA + tetrahydrodipicolinate | cytosol | 2.3.1.117 | EL2594_RS09510 | -
2,3,4,5-Tetrahydrodipicolinate:NADP+ oxidoreductase | NADPH + H+ + Dihydrodipicolinate -> NADP + tetrahydrodipicolinate | cytosol | 1.3.1.26 | - | -